D-Arginine and D-ornithine metabolism in an organism or community that the file does not name
Subsystem of M11_S154.asm1 (Gibbons-Lab/2023_cdiff_venturelli), a genome-scale metabolic model of an organism or community that the file does not name. It holds 5 reactions and 8 genes.
The model file names no subsystems; reactions are grouped by the subsystem or pathway that their identifiers have in BiGG, VMH, KEGG or MetaCyc, so a group may be only a fragment of its pathway.

reaction | equation | compartment | EC | gene rule | PMID
ORNR | Ornithine → D-Ornithine | cytosol | - | M11_S154_k141_122_47 or M11_S154_k141_49_298 or M11_S154_k141_71_34 | -
O45AM | D-Ornithine → (2R,4S)-2,4-diaminopentanoate + H+ | cytosol | - | M11_S154_k141_122_49 and M11_S154_k141_122_50 | -
DOP1 | (2R,4S)-2,4-diaminopentanoate + H2O + Nicotinamide adenine dinucleotide phosphate → 2-amino-4-oxopentanoate + Nicotinamide adenine dinucleotide phosphate - reduced + Ammonium | cytosol | - | M11_S154_k141_122_53 | -
A24T | 2-amino-4-oxopentanoate + Coenzyme A → Acetyl-CoA + D-Alanine | cytosol | - | M11_S154_k141_122_51 and M11_S154_k141_122_52 | -
DOP2 | (2R,4S)-2,4-diaminopentanoate + H2O + Nicotinamide adenine dinucleotide → 2-amino-4-oxopentanoate + Nicotinamide adenine dinucleotide - reduced + Ammonium | cytosol | - | M11_S154_k141_122_53 | -